One subsystem of Post-synaptic neuron GSMM (SchroederLabWSU/ecMMU1868-TPS), a genome-scale metabolic model of Mus musculus: 2837 reactions and 84 genes (part 14 of 19).

2072. Transport of Decanoyl Carnitine into Extra Cellular Space
   Decanoyl Carnitine [cytoplasm] → Decanoyl Carnitine [extracellular]

2073. Fatty acid  CoA ligase  octadecanoate, EC 6.2.1.3
   ATP + CoA + Octadecanoate (N-C18:0) + 2184.88 prot_A0A286YCF3 → AMP + Diphosphate + Stearoyl Coenzyme A (N-C18:0 Coenzyme A)  (cytoplasm)
   Genes: Acsl5

2074. Fatty acid  CoA ligase  octadecanoate, EC 6.2.1.3
   ATP + CoA + Octadecanoate (N-C18:0) + 0.00151309 prot_A0A1B0GRS8 → AMP + Diphosphate + Stearoyl Coenzyme A (N-C18:0 Coenzyme A)  (cytoplasm)
   Genes: Acsl1

2075. Fatty acid  CoA ligase  octadecenoate
   ATP + CoA + Octadecenoate (N-C18:1) + 0.00151309 prot_A0A1B0GRS8 → AMP + Octadecenoyl Coenzyme A (N-C18:1 Coenzyme A) + Diphosphate  (cytoplasm)
   Genes: Acsl1

2076. Fatty acid  CoA ligase  octadecenoate
   ATP + CoA + Octadecenoate (N-C18:1) + 9.26058 prot_D3Z4I4 → AMP + Octadecenoyl Coenzyme A (N-C18:1 Coenzyme A) + Diphosphate  (cytoplasm)
   Genes: Acsl3

2077. Fatty acid  CoA ligase  octadecenoate
   ATP + CoA + Octadecenoate (N-C18:1) + 1.50764 prot_Q9QUJ7 → AMP + Octadecenoyl Coenzyme A (N-C18:1 Coenzyme A) + Diphosphate  (cytoplasm)
   Genes: Acsl4

2078. Fatty acid  CoA ligase  octadecenoate
   ATP + CoA + Octadecenoate (N-C18:1) + 8.65656 prot_Q2XU92 → AMP + Octadecenoyl Coenzyme A (N-C18:1 Coenzyme A) + Diphosphate  (cytoplasm)
   Genes: Acsbg2

2079. Fatty-acid--CoA ligase
   Arachidic Acid + ATP + CoA + 0.00151309 prot_A0A1B0GRS8 → AMP + Arachidoyl Coenzyme A + Diphosphate  (cytoplasm)
   Genes: Acsl1

2080. Fatty-acid--CoA ligase, EC 6.2.1.24
   ATP + CoA + Phytanate + 5.5421 prot_O35488 → AMP + Phytanoyl Coenzyme A + Diphosphate  (cytoplasm)
   Genes: Slc27a2

2081. Fatty-Acid- Coenzyme A Ligase
   ATP + CoA + Lignocerate + 0.00151309 prot_A0A1B0GRS8 → AMP + Diphosphate + Tetracosanoyl Coenzyme A  (cytoplasm)
   Genes: Acsl1

2082. Fatty-acid--CoA ligase
   ATP + CoA + Nervonic Acid + 0.00151309 prot_A0A1B0GRS8 → AMP + Cis-15-Tetracosenoyl Coenzyme A + Diphosphate  (cytoplasm)
   Genes: Acsl1

2083. Fatty-acid--CoA ligase (butanoate), mitochondrial, EC 6.2.1.2
   ATP [mitochondrion] + Butyrate [mitochondrion] + CoA [mitochondrion] + 4.00124 prot_Q91VA0 [cytoplasm] → AMP [mitochondrion] + Butanoyl Coenzyme A [mitochondrion] + Diphosphate [mitochondrion]
   Genes: Acsm1

2084. Fatty-acid--CoA ligase (octanoate), EC 6.2.1.3
   ATP + CoA + Octanoate (N-C8:0) + 11.5528 prot_D3Z4I4 → AMP + Octanoyl Coenzyme A (N-C8:0 Coenzyme A) + Diphosphate  (cytoplasm)
   Genes: Acsl3

2085. Fatty Acid Omega Oxidation (C16->W-Ohc16), Endoplasmatic Reticulum
   H+ [endoplasmic_reticulum] + Hexadecanoate (N-C16:0) [endoplasmic_reticulum] + NADPH [endoplasmic_reticulum] + Oxygen [endoplasmic_reticulum] + 38.9664 prot_Q99N16 [cytoplasm] + 38.9534 prot_Q99N19 [cytoplasm] → H2O [endoplasmic_reticulum] + NADP+ [endoplasmic_reticulum] + Omega Hydroxy Hexadecanoate (N-C16:0) [endoplasmic_reticulum]
   Genes: Cyp4f18 and Cyp4f13

2086. Transport of W-Hydroxypalmitic Acid by Diffusion
   Omega Hydroxy Hexadecanoate (N-C16:0) [endoplasmic_reticulum] → Omega Hydroxy Hexadecanoate (N-C16:0) [cytoplasm]

2087. Fatty Acid Omega Oxidation (W-Ohc16->C16Dc)
   H2O + 2 NAD+ + 0.578729 prot_A0A0G2JDX2 + 5.12172 prot_B1ATI0 + Omega Hydroxy Hexadecanoate (N-C16:0) → 3 H+ + Hexadecanediocacid + 2 NADH  (cytoplasm)
   Genes: Adh5 and Aldh3a2

2088. Transport of Hexadecanedioc Acid by Diffusion
   Hexadecanediocacid [cytoplasm] → Hexadecanediocacid [endoplasmic_reticulum]

2089. Fatty Acid Activation (C16Dc), Endoplasmatic Reticulum
   ATP [endoplasmic_reticulum] + CoA [endoplasmic_reticulum] + Hexadecanediocacid [endoplasmic_reticulum] + 2457.99 prot_A0A286YCF3 [cytoplasm] → AMP [endoplasmic_reticulum] + Hexadecanedioyl Coenzyme A [endoplasmic_reticulum] + Diphosphate [endoplasmic_reticulum]
   Genes: Acsl5

2090. Transport of Hexadecanedioyl Coa
   Hexadecanedioyl Coenzyme A [endoplasmic_reticulum] + 0.00981012 prot_D3Z563 [cytoplasm] → Hexadecanedioyl Coenzyme A [cytoplasm]
   Genes: Dbi

2091. Transport of Hexadecanedioyl Coa (reversible)
   Hexadecanedioyl Coenzyme A [cytoplasm] + 0.00981012 prot_D3Z563 [cytoplasm] → Hexadecanedioyl Coenzyme A [endoplasmic_reticulum]
   Genes: Dbi

2092. Transport of Hexadecanedioyl Coa
   Hexadecanedioyl Coenzyme A [endoplasmic_reticulum] + 0.00981012 prot_D3Z563 [cytoplasm] → Hexadecanedioyl Coenzyme A [peroxisome]
   Genes: Dbi

2093. Fatty Acid Beta Oxidation (C16Dc->C14Dc), Peroxisomal
   CoA [peroxisome] + H2O [peroxisome] + Hexadecanedioyl Coenzyme A [peroxisome] + NAD+ [peroxisome] + Oxygen [peroxisome] + 0.0216145 prot_A2A848 [cytoplasm] + 0.0245315 prot_P51660 [cytoplasm] + 0.0135787 prot_Q8VCH0 [cytoplasm] + 0.00989228 prot_Q9R0Z4 [cytoplasm] → Acetyl Coenzyme A [peroxisome] + Tetradecanedioyl Coenzyme A [peroxisome] + Hydrogen Peroxide [peroxisome] + H+ [peroxisome] + NADH [peroxisome]
   Genes: Acox1 and Ehhadh and Hsd17b4 and Acaa1b

2094. Fatty Acid Beta Oxidation (C14Dc->C12Dc), Peroxisomal
   Tetradecanedioyl Coenzyme A [peroxisome] + CoA [peroxisome] + H2O [peroxisome] + NAD+ [peroxisome] + Oxygen [peroxisome] + 0.0216145 prot_A2A848 [cytoplasm] + 0.0245315 prot_P51660 [cytoplasm] + 0.0135787 prot_Q8VCH0 [cytoplasm] + 0.00989228 prot_Q9R0Z4 [cytoplasm] → Acetyl Coenzyme A [peroxisome] + Dodecanedioyl Coenzyme A [peroxisome] + Hydrogen Peroxide [peroxisome] + H+ [peroxisome] + NADH [peroxisome]
   Genes: Acox1 and Ehhadh and Hsd17b4 and Acaa1b

2095. Transport of Hexadecanedioc Acid by Diffusion (reversible)
   Hexadecanediocacid [endoplasmic_reticulum] → Hexadecanediocacid [cytoplasm]

2096. Transport of W-Hydroxypalmitic Acid by Diffusion (reversible)
   Omega Hydroxy Hexadecanoate (N-C16:0) [cytoplasm] → Omega Hydroxy Hexadecanoate (N-C16:0) [endoplasmic_reticulum]

2097. Beta oxidation of long chain fatty acid
   CoA [peroxisome] + H2O [peroxisome] + NAD+ [peroxisome] + Oxygen [peroxisome] + 0.0216145 prot_A2A848 [cytoplasm] + 0.0245315 prot_P51660 [cytoplasm] + 0.0135787 prot_Q8VCH0 [cytoplasm] + (9Z,12Z,15Z,18Z)-Tetracosatetraenoyl Coenzyme A [peroxisome] → Acetyl Coenzyme A [peroxisome] + Adrenoyl Coenzyme A [peroxisome] + Hydrogen Peroxide [peroxisome] + H+ [peroxisome] + NADH [peroxisome]
   Genes: Acox1 and Hsd17b4 and Acaa1b

2098. Beta oxidation of long chain fatty acid
   Adrenoyl Coenzyme A [peroxisome] + CoA [peroxisome] + H2O [peroxisome] + NAD+ [peroxisome] + Oxygen [peroxisome] + 0.0216145 prot_A2A848 [cytoplasm] + 0.0245315 prot_P51660 [cytoplasm] + 0.0135787 prot_Q8VCH0 [cytoplasm] → Acetyl Coenzyme A [peroxisome] + Arachidonoyl Coenzyme A [peroxisome] + Hydrogen Peroxide [peroxisome] + H+ [peroxisome] + NADH [peroxisome]
   Genes: Hsd17b4 and Acaa1b and Acox1

2099. Acyl Coenzyme A Oxidase
   Arachidonoyl Coenzyme A [peroxisome] + Oxygen [peroxisome] + 0.116573 prot_A0A0J9YVH1 [cytoplasm] → 2-Trans-Cis,Cis,Cis,Cis-4,8,11,14-Eicosapentaenoyl Coenzyme A [peroxisome] + Hydrogen Peroxide [peroxisome]
   Genes: Acox3

2100. Acyl Coenzyme A Oxidase
   Arachidonoyl Coenzyme A [peroxisome] + Oxygen [peroxisome] + 223.762 prot_E9Q5T5 [cytoplasm] → 2-Trans-Cis,Cis,Cis,Cis-4,8,11,14-Eicosapentaenoyl Coenzyme A [peroxisome] + Hydrogen Peroxide [peroxisome]
   Genes: Acox2

2101. Acyl Coenzyme A Oxidase
   Arachidonoyl Coenzyme A [peroxisome] + Oxygen [peroxisome] + 5.60607 prot_A2A848 [cytoplasm] → 2-Trans-Cis,Cis,Cis,Cis-4,8,11,14-Eicosapentaenoyl Coenzyme A [peroxisome] + Hydrogen Peroxide [peroxisome]
   Genes: Acox1

2102. Beta oxidation of long chain fatty acid
   Adrenoyl Coenzyme A [peroxisome] + CoA [peroxisome] + H2O [peroxisome] + NAD+ [peroxisome] + Oxygen [peroxisome] + 0.0216145 prot_A2A848 [cytoplasm] + 0.0135787 prot_Q8VCH0 [cytoplasm] + 0.00989228 prot_Q9R0Z4 [cytoplasm] → Acetyl Coenzyme A [peroxisome] + Arachidonoyl Coenzyme A [peroxisome] + Hydrogen Peroxide [peroxisome] + H+ [peroxisome] + NADH [peroxisome]
   Genes: Acox1 and Acaa1b and Ehhadh

2103. Beta oxidation of long chain fatty acid
   Adrenoyl Coenzyme A [peroxisome] + CoA [peroxisome] + H2O [peroxisome] + NAD+ [peroxisome] + Oxygen [peroxisome] + 0.0216145 prot_A2A848 [cytoplasm] + 0.0135787 prot_Q8VCH0 [cytoplasm] + 0.00989228 prot_Q9R0Z4 [cytoplasm] → Acetyl Coenzyme A [peroxisome] + Arachidonoyl Coenzyme A [peroxisome] + Hydrogen Peroxide [peroxisome] + H+ [peroxisome] + NADH [peroxisome]
   Genes: Acaa1b and Acox1 and Ehhadh

2104. Beta oxidation of long chain fatty acid
   Adrenoyl Coenzyme A [peroxisome] + CoA [peroxisome] + H2O [peroxisome] + NAD+ [peroxisome] + Oxygen [peroxisome] + 0.0216145 prot_A2A848 [cytoplasm] + 0.0245315 prot_P51660 [cytoplasm] + 0.0135787 prot_Q8VCH0 [cytoplasm] → Acetyl Coenzyme A [peroxisome] + Arachidonoyl Coenzyme A [peroxisome] + Hydrogen Peroxide [peroxisome] + H+ [peroxisome] + NADH [peroxisome]
   Genes: Acox1 and Hsd17b4 and Acaa1b

2105. Beta oxidation of long chain fatty acid
   CoA [peroxisome] + H2O [peroxisome] + NAD+ [peroxisome] + Oxygen [peroxisome] + 0.0216145 prot_A2A848 [cytoplasm] + 0.0135787 prot_Q8VCH0 [cytoplasm] + 0.00989228 prot_Q9R0Z4 [cytoplasm] + (9Z,12Z,15Z,18Z)-Tetracosatetraenoyl Coenzyme A [peroxisome] → Acetyl Coenzyme A [peroxisome] + Adrenoyl Coenzyme A [peroxisome] + Hydrogen Peroxide [peroxisome] + H+ [peroxisome] + NADH [peroxisome]
   Genes: Acox1 and Acaa1b and Ehhadh

2106. Beta oxidation of long chain fatty acid
   CoA [peroxisome] + H2O [peroxisome] + NAD+ [peroxisome] + Oxygen [peroxisome] + 0.0216145 prot_A2A848 [cytoplasm] + 0.0135787 prot_Q8VCH0 [cytoplasm] + 0.00989228 prot_Q9R0Z4 [cytoplasm] + (9Z,12Z,15Z,18Z)-Tetracosatetraenoyl Coenzyme A [peroxisome] → Acetyl Coenzyme A [peroxisome] + Adrenoyl Coenzyme A [peroxisome] + Hydrogen Peroxide [peroxisome] + H+ [peroxisome] + NADH [peroxisome]
   Genes: Acaa1b and Acox1 and Ehhadh

2107. Beta oxidation of long chain fatty acid
   CoA [peroxisome] + H2O [peroxisome] + NAD+ [peroxisome] + Oxygen [peroxisome] + 0.0216145 prot_A2A848 [cytoplasm] + 0.0245315 prot_P51660 [cytoplasm] + 0.0135787 prot_Q8VCH0 [cytoplasm] + (9Z,12Z,15Z,18Z)-Tetracosatetraenoyl Coenzyme A [peroxisome] → Acetyl Coenzyme A [peroxisome] + Adrenoyl Coenzyme A [peroxisome] + Hydrogen Peroxide [peroxisome] + H+ [peroxisome] + NADH [peroxisome]
   Genes: Hsd17b4 and Acaa1b and Acox1

2108. Beta oxidation of long chain fatty acid
   CoA [peroxisome] + H2O [peroxisome] + NAD+ [peroxisome] + Oxygen [peroxisome] + 0.0216145 prot_A2A848 [cytoplasm] + 0.0245315 prot_P51660 [cytoplasm] + 0.0135787 prot_Q8VCH0 [cytoplasm] + (9Z,12Z,15Z,18Z,21Z)-Tetracosapentaenoyl Coenzyme A [peroxisome] → Acetyl Coenzyme A [peroxisome] + Docosa-7,10,13,16,19-All-Cis-Pentaenoyl Coenzyme A [peroxisome] + Hydrogen Peroxide [peroxisome] + H+ [peroxisome] + NADH [peroxisome]
   Genes: Hsd17b4 and Acaa1b and Acox1

2109. Beta oxidation of long chain fatty acid
   CoA [peroxisome] + H2O [peroxisome] + NAD+ [peroxisome] + Oxygen [peroxisome] + 0.0216145 prot_A2A848 [cytoplasm] + 0.0135787 prot_Q8VCH0 [cytoplasm] + 0.00989228 prot_Q9R0Z4 [cytoplasm] + (9Z,12Z,15Z,18Z,21Z)-Tetracosapentaenoyl Coenzyme A [peroxisome] → Acetyl Coenzyme A [peroxisome] + Docosa-7,10,13,16,19-All-Cis-Pentaenoyl Coenzyme A [peroxisome] + Hydrogen Peroxide [peroxisome] + H+ [peroxisome] + NADH [peroxisome]
   Genes: Acaa1b and Acox1 and Ehhadh

2110. Beta oxidation of long chain fatty acid
   CoA [peroxisome] + H2O [peroxisome] + NAD+ [peroxisome] + Oxygen [peroxisome] + 0.0216145 prot_A2A848 [cytoplasm] + 0.0135787 prot_Q8VCH0 [cytoplasm] + 0.00989228 prot_Q9R0Z4 [cytoplasm] + (9Z,12Z,15Z,18Z,21Z)-Tetracosapentaenoyl Coenzyme A [peroxisome] → Acetyl Coenzyme A [peroxisome] + Docosa-7,10,13,16,19-All-Cis-Pentaenoyl Coenzyme A [peroxisome] + Hydrogen Peroxide [peroxisome] + H+ [peroxisome] + NADH [peroxisome]
   Genes: Acox1 and Acaa1b and Ehhadh

2111. Beta oxidation of long chain fatty acid
   CoA [peroxisome] + H2O [peroxisome] + NAD+ [peroxisome] + Oxygen [peroxisome] + 0.0216145 prot_A2A848 [cytoplasm] + 0.0245315 prot_P51660 [cytoplasm] + 0.0135787 prot_Q8VCH0 [cytoplasm] + (9Z,12Z,15Z,18Z,21Z)-Tetracosapentaenoyl Coenzyme A [peroxisome] → Acetyl Coenzyme A [peroxisome] + Docosa-7,10,13,16,19-All-Cis-Pentaenoyl Coenzyme A [peroxisome] + Hydrogen Peroxide [peroxisome] + H+ [peroxisome] + NADH [peroxisome]
   Genes: Acox1 and Hsd17b4 and Acaa1b

2112. Beta oxidation of long chain fatty acid
   CoA [peroxisome] + H2O [peroxisome] + NAD+ [peroxisome] + Oxygen [peroxisome] + 0.0216145 prot_A2A848 [cytoplasm] + 0.0245315 prot_P51660 [cytoplasm] + 0.0135787 prot_Q8VCH0 [cytoplasm] + Tetracosa-6,9,12,15,18-All-Cis-Pentaenoyl Coenzyme A [peroxisome] → Acetyl Coenzyme A [peroxisome] + (4Z,7Z,10Z,13Z,16Z)-Docosapentaenoyl Coenzyme A [peroxisome] + Hydrogen Peroxide [peroxisome] + H+ [peroxisome] + NADH [peroxisome]
   Genes: Hsd17b4 and Acaa1b and Acox1

2113. Beta oxidation of long chain fatty acid
   2 CoA [peroxisome] + (4Z,7Z,10Z,13Z,16Z)-Docosapentaenoyl Coenzyme A [peroxisome] + 2 H2O [peroxisome] + 2 NAD+ [peroxisome] + 0.0216145 prot_A2A848 [cytoplasm] + 0.0245315 prot_P51660 [cytoplasm] + 0.0135787 prot_Q8VCH0 [cytoplasm] → 2 Acetyl Coenzyme A [peroxisome] + 2 H+ [peroxisome] + Gamma-Linolenoyl Coenzyme A [peroxisome] + 2 NADH [peroxisome]
   Genes: Hsd17b4 and Acaa1b and Acox1

2114. Beta oxidation of long chain fatty acid
   2 CoA [peroxisome] + (4Z,7Z,10Z,13Z,16Z)-Docosapentaenoyl Coenzyme A [peroxisome] + 2 H2O [peroxisome] + 2 NAD+ [peroxisome] + 0.0216145 prot_A2A848 [cytoplasm] + 0.0135787 prot_Q8VCH0 [cytoplasm] + 0.00989228 prot_Q9R0Z4 [cytoplasm] → 2 Acetyl Coenzyme A [peroxisome] + 2 H+ [peroxisome] + Gamma-Linolenoyl Coenzyme A [peroxisome] + 2 NADH [peroxisome]
   Genes: Acox1 and Acaa1b and Ehhadh

2115. Beta oxidation of long chain fatty acid
   2 CoA [peroxisome] + (4Z,7Z,10Z,13Z,16Z)-Docosapentaenoyl Coenzyme A [peroxisome] + 2 H2O [peroxisome] + 2 NAD+ [peroxisome] + 0.0216145 prot_A2A848 [cytoplasm] + 0.0245315 prot_P51660 [cytoplasm] + 0.0135787 prot_Q8VCH0 [cytoplasm] → 2 Acetyl Coenzyme A [peroxisome] + 2 H+ [peroxisome] + Gamma-Linolenoyl Coenzyme A [peroxisome] + 2 NADH [peroxisome]
   Genes: Acox1 and Hsd17b4 and Acaa1b

2116. Beta oxidation of long chain fatty acid
   2 CoA [peroxisome] + (4Z,7Z,10Z,13Z,16Z)-Docosapentaenoyl Coenzyme A [peroxisome] + 2 H2O [peroxisome] + 2 NAD+ [peroxisome] + 0.0216145 prot_A2A848 [cytoplasm] + 0.0135787 prot_Q8VCH0 [cytoplasm] + 0.00989228 prot_Q9R0Z4 [cytoplasm] → 2 Acetyl Coenzyme A [peroxisome] + 2 H+ [peroxisome] + Gamma-Linolenoyl Coenzyme A [peroxisome] + 2 NADH [peroxisome]
   Genes: Acaa1b and Acox1 and Ehhadh

2117. Beta oxidation of long chain fatty acid
   CoA [peroxisome] + (4Z,7Z,10Z,13Z,16Z)-Docosapentaenoyl Coenzyme A [peroxisome] + H2O [peroxisome] + NAD+ [peroxisome] + Oxygen [peroxisome] + 0.0216145 prot_A2A848 [cytoplasm] + 0.0245315 prot_P51660 [cytoplasm] + 0.0135787 prot_Q8VCH0 [cytoplasm] → Acetyl Coenzyme A [peroxisome] + Hydrogen Peroxide [peroxisome] + H+ [peroxisome] + NADH [peroxisome] + Eicosa-5,8,11,14,17-All-Cis-Pentaenoyl Coenzyme A [peroxisome]
   Genes: Acox1 and Hsd17b4 and Acaa1b

2118. Beta oxidation of long chain fatty acid
   CoA [peroxisome] + H2O [peroxisome] + NAD+ [peroxisome] + 0.0216145 prot_A2A848 [cytoplasm] + 0.0135787 prot_Q8VCH0 [cytoplasm] + 0.00989228 prot_Q9R0Z4 [cytoplasm] + Eicosa-5,8,11,14,17-All-Cis-Pentaenoyl Coenzyme A [peroxisome] → Acetyl Coenzyme A [peroxisome] + H+ [peroxisome] + NADH [peroxisome] + Stearidonoyl Coenzyme A [peroxisome]
   Genes: Acaa1b and Acox1 and Ehhadh

2119. Beta oxidation of long chain fatty acid
   5 CoA [peroxisome] + 5 H2O [peroxisome] + 5 NAD+ [peroxisome] + Oxygen [peroxisome] + 0.0216145 prot_A2A848 [cytoplasm] + 0.0245315 prot_P51660 [cytoplasm] + 0.0135787 prot_Q8VCH0 [cytoplasm] + Stearidonoyl Coenzyme A [peroxisome] → 5 Acetyl Coenzyme A [peroxisome] + Hydrogen Peroxide [peroxisome] + 5 H+ [peroxisome] + 5 NADH [peroxisome] + Octanoyl Coenzyme A (N-C8:0 Coenzyme A) [peroxisome]
   Genes: Acox1 and Hsd17b4 and Acaa1b

2120. Beta oxidation of long chain fatty acid
   5 CoA [peroxisome] + 5 H2O [peroxisome] + 5 NAD+ [peroxisome] + Oxygen [peroxisome] + 0.0216145 prot_A2A848 [cytoplasm] + 0.0135787 prot_Q8VCH0 [cytoplasm] + 0.00989228 prot_Q9R0Z4 [cytoplasm] + Stearidonoyl Coenzyme A [peroxisome] → 5 Acetyl Coenzyme A [peroxisome] + Hydrogen Peroxide [peroxisome] + 5 H+ [peroxisome] + 5 NADH [peroxisome] + Octanoyl Coenzyme A (N-C8:0 Coenzyme A) [peroxisome]
   Genes: Acaa1b and Acox1 and Ehhadh

2121. Beta oxidation of long chain fatty acid
   5 CoA [peroxisome] + 5 H2O [peroxisome] + 5 NAD+ [peroxisome] + Oxygen [peroxisome] + 0.0216145 prot_A2A848 [cytoplasm] + 0.0135787 prot_Q8VCH0 [cytoplasm] + 0.00989228 prot_Q9R0Z4 [cytoplasm] + Stearidonoyl Coenzyme A [peroxisome] → 5 Acetyl Coenzyme A [peroxisome] + Hydrogen Peroxide [peroxisome] + 5 H+ [peroxisome] + 5 NADH [peroxisome] + Octanoyl Coenzyme A (N-C8:0 Coenzyme A) [peroxisome]
   Genes: Acox1 and Acaa1b and Ehhadh

2122. Beta oxidation of long chain fatty acid
   5 CoA [peroxisome] + 5 H2O [peroxisome] + 5 NAD+ [peroxisome] + Oxygen [peroxisome] + 0.0216145 prot_A2A848 [cytoplasm] + 0.0245315 prot_P51660 [cytoplasm] + 0.0135787 prot_Q8VCH0 [cytoplasm] + Stearidonoyl Coenzyme A [peroxisome] → 5 Acetyl Coenzyme A [peroxisome] + Hydrogen Peroxide [peroxisome] + 5 H+ [peroxisome] + 5 NADH [peroxisome] + Octanoyl Coenzyme A (N-C8:0 Coenzyme A) [peroxisome]
   Genes: Hsd17b4 and Acaa1b and Acox1

2123. Fatty Acid Beta Oxidation (C18:4->C16:4), Peroxisomal
   CoA [peroxisome] + H2O [peroxisome] + NAD+ [peroxisome] + Oxygen [peroxisome] + 0.0216145 prot_A2A848 [cytoplasm] + 0.0245315 prot_P51660 [cytoplasm] + 0.0135787 prot_Q8VCH0 [cytoplasm] + 0.00989228 prot_Q9R0Z4 [cytoplasm] + Stearidonoyl Coenzyme A [peroxisome] → 4,7,10,13-Hexadecatetraenoyl Coenzyme A [peroxisome] + Acetyl Coenzyme A [peroxisome] + Hydrogen Peroxide [peroxisome] + H+ [peroxisome] + NADH [peroxisome]
   Genes: Acox1 and Ehhadh and Hsd17b4 and Acaa1b

2124. Fatty Acid Beta Oxidation (C16:4->C16:5), Peroxisomal
   4,7,10,13-Hexadecatetraenoyl Coenzyme A [peroxisome] + Oxygen [peroxisome] + 5.60607 prot_A2A848 [cytoplasm] → Hydrogen Peroxide [peroxisome] + 2,4,7,10,13-Hexadecapentaenoyl Coenzyme A [peroxisome]
   Genes: Acox1

2125. Fatty Acid Beta Oxidation (C16:5->C16:4), Peroxisomal
   H+ [peroxisome] + 2,4,7,10,13-Hexadecapentaenoyl Coenzyme A [peroxisome] + NADPH [peroxisome] + 0.0956518 prot_A0A494B906 [cytoplasm] → 3,7,10,13-Hexadecatetraenoyl Coenzyme A [peroxisome] + NADP+ [peroxisome]
   Genes: Decr2

2126. Isomerization (C16:4), Peroxisomal
   3,7,10,13-Hexadecatetraenoyl Coenzyme A [peroxisome] + 0.0164871 prot_Q9R0Z4 [cytoplasm] → 2,7,10,13-Hexadecatetraenoyl Coenzyme A [peroxisome]
   Genes: Ehhadh

2127. Fatty Acid Beta Oxidation (C16:4->C14:3), Peroxisomal
   2,7,10,13-Hexadecatetraenoyl Coenzyme A [peroxisome] + CoA [peroxisome] + H2O [peroxisome] + NAD+ [peroxisome] + 0.0245315 prot_P51660 [cytoplasm] + 0.0135787 prot_Q8VCH0 [cytoplasm] + 0.00989228 prot_Q9R0Z4 [cytoplasm] → 5,8,11-Tetradecatrienoyl Coenzyme A [peroxisome] + Acetyl Coenzyme A [peroxisome] + H+ [peroxisome] + NADH [peroxisome]
   Genes: Ehhadh and Hsd17b4 and Acaa1b

2128. Fatty Acid Beta Oxidation (C14:3->C12:3), Peroxisomal
   5,8,11-Tetradecatrienoyl Coenzyme A [peroxisome] + CoA [peroxisome] + H2O [peroxisome] + NAD+ [peroxisome] + Oxygen [peroxisome] + 0.0216145 prot_A2A848 [cytoplasm] + 0.0245315 prot_P51660 [cytoplasm] + 0.0135787 prot_Q8VCH0 [cytoplasm] + 0.00989228 prot_Q9R0Z4 [cytoplasm] → 3,6,9-Dodecatrienoyl Coenzyme A [peroxisome] + Acetyl Coenzyme A [peroxisome] + Hydrogen Peroxide [peroxisome] + H+ [peroxisome] + NADH [peroxisome]
   Genes: Acox1 and Ehhadh and Hsd17b4 and Acaa1b

2129. Isomerization (C12:3), Peroxisomal
   3,6,9-Dodecatrienoyl Coenzyme A [peroxisome] + 0.0164871 prot_Q9R0Z4 [cytoplasm] → 2,6,9-Dodecatrienoyl Coenzyme A [peroxisome]
   Genes: Ehhadh

2130. Fatty Acid Beta Oxidation (C12:3->C10:2), Peroxisomal
   2,6,9-Dodecatrienoyl Coenzyme A [peroxisome] + CoA [peroxisome] + H2O [peroxisome] + NAD+ [peroxisome] + 0.0245315 prot_P51660 [cytoplasm] + 0.0135787 prot_Q8VCH0 [cytoplasm] + 0.00989228 prot_Q9R0Z4 [cytoplasm] → Acetyl Coenzyme A [peroxisome] + 4,7-Decadienoyl Coenzyme A [peroxisome] + H+ [peroxisome] + NADH [peroxisome]
   Genes: Ehhadh and Hsd17b4 and Acaa1b

2131. Fatty Acid Beta Oxidation (C10:2->C10:3), Peroxisomal
   4,7-Decadienoyl Coenzyme A [peroxisome] + Oxygen [peroxisome] + 5.60607 prot_A2A848 [cytoplasm] → 2,4,7-Decatrienoyl Coenzyme A [peroxisome] + Hydrogen Peroxide [peroxisome]
   Genes: Acox1

2132. Fatty Acid Beta Oxidation (C10:3->C10:2), Peroxisomal
   2,4,7-Decatrienoyl Coenzyme A [peroxisome] + H+ [peroxisome] + NADPH [peroxisome] + 0.0956518 prot_A0A494B906 [cytoplasm] → 3,7-Decadienoyl Coenzyme A [peroxisome] + NADP+ [peroxisome]
   Genes: Decr2

2133. Isomerization (C10:2), Peroxisomal
   3,7-Decadienoyl Coenzyme A [peroxisome] + 0.0164871 prot_Q9R0Z4 [cytoplasm] → 2,7-Decadienoyl Coenzyme A [peroxisome]
   Genes: Ehhadh

2134. Fatty Acid Beta Oxidation (C10:2->C8:1), Peroxisomal
   2,7-Decadienoyl Coenzyme A [peroxisome] + CoA [peroxisome] + H2O [peroxisome] + NAD+ [peroxisome] + 0.0245315 prot_P51660 [cytoplasm] + 0.0135787 prot_Q8VCH0 [cytoplasm] + 0.00989228 prot_Q9R0Z4 [cytoplasm] → Acetyl Coenzyme A [peroxisome] + H+ [peroxisome] + NADH [peroxisome] + 5-Octenoyl Coenzyme A [peroxisome]
   Genes: Ehhadh and Hsd17b4 and Acaa1b

2135. Fatty Acid Beta Oxidation (C8:1->C6:1), Peroxisomal
   CoA [peroxisome] + H2O [peroxisome] + NAD+ [peroxisome] + Oxygen [peroxisome] + 5-Octenoyl Coenzyme A [peroxisome] + 0.0216145 prot_A2A848 [cytoplasm] + 0.0245315 prot_P51660 [cytoplasm] + 0.0135787 prot_Q8VCH0 [cytoplasm] + 0.00989228 prot_Q9R0Z4 [cytoplasm] → Acetyl Coenzyme A [peroxisome] + Hydrogen Peroxide [peroxisome] + H+ [peroxisome] + 3-Hexenoyl Coenzyme A [peroxisome] + NADH [peroxisome]
   Genes: Acox1 and Ehhadh and Hsd17b4 and Acaa1b

2136. Isomerization (C6:1), Peroxisomal
   3-Hexenoyl Coenzyme A [peroxisome] + 0.0164871 prot_Q9R0Z4 [cytoplasm] → Trans-Hex-2-Enoyl Coenzyme A [peroxisome]
   Genes: Ehhadh

2137. Isomerization (C6:1), Peroxisomal
   3-Hexenoyl Coenzyme A [peroxisome] + 0.0214918 prot_Q3TCD4 [cytoplasm] → Trans-Hex-2-Enoyl Coenzyme A [peroxisome]
   Genes: Eci2

2138. Isomerization (C10:2), Peroxisomal
   3,7-Decadienoyl Coenzyme A [peroxisome] + 0.0214918 prot_Q3TCD4 [cytoplasm] → 2,7-Decadienoyl Coenzyme A [peroxisome]
   Genes: Eci2

2139. Isomerization (C12:3), Peroxisomal
   3,6,9-Dodecatrienoyl Coenzyme A [peroxisome] + 0.0214918 prot_Q3TCD4 [cytoplasm] → 2,6,9-Dodecatrienoyl Coenzyme A [peroxisome]
   Genes: Eci2

2140. Isomerization (C16:4), Peroxisomal
   3,7,10,13-Hexadecatetraenoyl Coenzyme A [peroxisome] + 0.0214918 prot_Q3TCD4 [cytoplasm] → 2,7,10,13-Hexadecatetraenoyl Coenzyme A [peroxisome]
   Genes: Eci2

2141. Beta oxidation of long chain fatty acid
   CoA [peroxisome] + H2O [peroxisome] + NAD+ [peroxisome] + 0.0216145 prot_A2A848 [cytoplasm] + 0.0245315 prot_P51660 [cytoplasm] + 0.0135787 prot_Q8VCH0 [cytoplasm] + Eicosa-5,8,11,14,17-All-Cis-Pentaenoyl Coenzyme A [peroxisome] → Acetyl Coenzyme A [peroxisome] + H+ [peroxisome] + NADH [peroxisome] + Stearidonoyl Coenzyme A [peroxisome]
   Genes: Acox1 and Hsd17b4 and Acaa1b

2142. Beta oxidation of long chain fatty acid
   CoA [peroxisome] + H2O [peroxisome] + NAD+ [peroxisome] + 0.0216145 prot_A2A848 [cytoplasm] + 0.0135787 prot_Q8VCH0 [cytoplasm] + 0.00989228 prot_Q9R0Z4 [cytoplasm] + Eicosa-5,8,11,14,17-All-Cis-Pentaenoyl Coenzyme A [peroxisome] → Acetyl Coenzyme A [peroxisome] + H+ [peroxisome] + NADH [peroxisome] + Stearidonoyl Coenzyme A [peroxisome]
   Genes: Acox1 and Acaa1b and Ehhadh

2143. Beta oxidation of long chain fatty acid
   CoA [peroxisome] + H2O [peroxisome] + NAD+ [peroxisome] + 0.0216145 prot_A2A848 [cytoplasm] + 0.0245315 prot_P51660 [cytoplasm] + 0.0135787 prot_Q8VCH0 [cytoplasm] + Eicosa-5,8,11,14,17-All-Cis-Pentaenoyl Coenzyme A [peroxisome] → Acetyl Coenzyme A [peroxisome] + H+ [peroxisome] + NADH [peroxisome] + Stearidonoyl Coenzyme A [peroxisome]
   Genes: Hsd17b4 and Acaa1b and Acox1

2144. Beta oxidation of long chain fatty acid
   CoA [peroxisome] + (4Z,7Z,10Z,13Z,16Z)-Docosapentaenoyl Coenzyme A [peroxisome] + H2O [peroxisome] + NAD+ [peroxisome] + Oxygen [peroxisome] + 0.0216145 prot_A2A848 [cytoplasm] + 0.0135787 prot_Q8VCH0 [cytoplasm] + 0.00989228 prot_Q9R0Z4 [cytoplasm] → Acetyl Coenzyme A [peroxisome] + Hydrogen Peroxide [peroxisome] + H+ [peroxisome] + NADH [peroxisome] + Eicosa-5,8,11,14,17-All-Cis-Pentaenoyl Coenzyme A [peroxisome]
   Genes: Acaa1b and Acox1 and Ehhadh

2145. Beta oxidation of long chain fatty acid
   CoA [peroxisome] + (4Z,7Z,10Z,13Z,16Z)-Docosapentaenoyl Coenzyme A [peroxisome] + H2O [peroxisome] + NAD+ [peroxisome] + Oxygen [peroxisome] + 0.0216145 prot_A2A848 [cytoplasm] + 0.0135787 prot_Q8VCH0 [cytoplasm] + 0.00989228 prot_Q9R0Z4 [cytoplasm] → Acetyl Coenzyme A [peroxisome] + Hydrogen Peroxide [peroxisome] + H+ [peroxisome] + NADH [peroxisome] + Eicosa-5,8,11,14,17-All-Cis-Pentaenoyl Coenzyme A [peroxisome]
   Genes: Acox1 and Acaa1b and Ehhadh

2146. Beta oxidation of long chain fatty acid
   CoA [peroxisome] + (4Z,7Z,10Z,13Z,16Z)-Docosapentaenoyl Coenzyme A [peroxisome] + H2O [peroxisome] + NAD+ [peroxisome] + Oxygen [peroxisome] + 0.0216145 prot_A2A848 [cytoplasm] + 0.0245315 prot_P51660 [cytoplasm] + 0.0135787 prot_Q8VCH0 [cytoplasm] → Acetyl Coenzyme A [peroxisome] + Hydrogen Peroxide [peroxisome] + H+ [peroxisome] + NADH [peroxisome] + Eicosa-5,8,11,14,17-All-Cis-Pentaenoyl Coenzyme A [peroxisome]
   Genes: Hsd17b4 and Acaa1b and Acox1

2147. Fatty Acid Beta Oxidation (C22:5->C22:6), Peroxisomal
   (4Z,7Z,10Z,13Z,16Z)-Docosapentaenoyl Coenzyme A [peroxisome] + Oxygen [peroxisome] + 5.60607 prot_A2A848 [cytoplasm] → 2,4,7,10,13,16-Docosahexenoyl Coenzyme A [peroxisome] + Hydrogen Peroxide [peroxisome]
   Genes: Acox1

2148. Fatty Acid Beta Oxidation (C22:6->C22:5), Peroxisomal
   2,4,7,10,13,16-Docosahexenoyl Coenzyme A [peroxisome] + H+ [peroxisome] + NADPH [peroxisome] + 0.0956518 prot_A0A494B906 [cytoplasm] → 3,7,10,13,16-Docosapentenoyl Coenzyme A [peroxisome] + NADP+ [peroxisome]
   Genes: Decr2

2149. Isomerization (C22:5), Peroxisomal
   3,7,10,13,16-Docosapentenoyl Coenzyme A [peroxisome] + 0.0164871 prot_Q9R0Z4 [cytoplasm] → 2,7,10,13,16-Docosapentenoyl Coenzyme A [peroxisome]
   Genes: Ehhadh

2150. Fatty Acid Beta Oxidation (C22:5->C20:4), Peroxisomal
   2,7,10,13,16-Docosapentenoyl Coenzyme A [peroxisome] + CoA [peroxisome] + H2O [peroxisome] + NAD+ [peroxisome] + 0.0245315 prot_P51660 [cytoplasm] + 0.0135787 prot_Q8VCH0 [cytoplasm] + 0.00989228 prot_Q9R0Z4 [cytoplasm] → Acetyl Coenzyme A [peroxisome] + 5,8,11,14-Eicosatetraenoyl Coenzyme A [peroxisome] + H+ [peroxisome] + NADH [peroxisome]
   Genes: Ehhadh and Hsd17b4 and Acaa1b

2151. Fatty Acid Beta Oxidation (C20:4->C20:5), Peroxisomal
   5,8,11,14-Eicosatetraenoyl Coenzyme A [peroxisome] + Oxygen [peroxisome] + 5.60607 prot_A2A848 [cytoplasm] → 2,5,8,11,14-Eicosapentaenoyl Coenzyme A [peroxisome] + Hydrogen Peroxide [peroxisome]
   Genes: Acox1

2152. Fatty Acid Beta Oxidation (C20:5->C18:4), Peroxisomal
   CoA [peroxisome] + 2,5,8,11,14-Eicosapentaenoyl Coenzyme A [peroxisome] + H2O [peroxisome] + NAD+ [peroxisome] + 0.0245315 prot_P51660 [cytoplasm] + 0.0135787 prot_Q8VCH0 [cytoplasm] + 0.00989228 prot_Q9R0Z4 [cytoplasm] → 3,6,9,12-Octadecatetraenoyl Coenzyme A [peroxisome] + Acetyl Coenzyme A [peroxisome] + H+ [peroxisome] + NADH [peroxisome]
   Genes: Ehhadh and Hsd17b4 and Acaa1b

2153. Isomerization (C18:4), Peroxisomal
   3,6,9,12-Octadecatetraenoyl Coenzyme A [peroxisome] + 0.0164871 prot_Q9R0Z4 [cytoplasm] → 2,6,9,12-Octadecatetraenoyl Coenzyme A [peroxisome]
   Genes: Ehhadh

2154. Fatty Acid Beta Oxidation (C18:4->C16:3), Peroxisomal
   2,6,9,12-Octadecatetraenoyl Coenzyme A [peroxisome] + CoA [peroxisome] + H2O [peroxisome] + NAD+ [peroxisome] + 0.0245315 prot_P51660 [cytoplasm] + 0.0135787 prot_Q8VCH0 [cytoplasm] + 0.00989228 prot_Q9R0Z4 [cytoplasm] → 4,7,10-Hexadecatrienoyl Coenzyme A [peroxisome] + Acetyl Coenzyme A [peroxisome] + H+ [peroxisome] + NADH [peroxisome]
   Genes: Ehhadh and Hsd17b4 and Acaa1b

2155. Fatty Acid Beta Oxidation (C16:3->C16:4), Peroxisomal
   4,7,10-Hexadecatrienoyl Coenzyme A [peroxisome] + Oxygen [peroxisome] + 5.60607 prot_A2A848 [cytoplasm] → Hydrogen Peroxide [peroxisome] + 2,4,7,10-Hexadecatetraenoyl Coenzyme A [peroxisome]
   Genes: Acox1

2156. Fatty Acid Beta Oxidation (C16:4->C16:3), Peroxisomal
   H+ [peroxisome] + 2,4,7,10-Hexadecatetraenoyl Coenzyme A [peroxisome] + NADPH [peroxisome] + 0.0956518 prot_A0A494B906 [cytoplasm] → 3,7,10-Hexadecatrienoyl Coenzyme A [peroxisome] + NADP+ [peroxisome]
   Genes: Decr2

2157. Isomerization (C16:3), Peroxisomal
   3,7,10-Hexadecatrienoyl Coenzyme A [peroxisome] + 0.0164871 prot_Q9R0Z4 [cytoplasm] → 2,7,10-Hexadecatrienoyl Coenzyme A [peroxisome]
   Genes: Ehhadh

2158. Fatty Acid Beta Oxidation (C16:3->C14:2), Peroxisomal
   2,7,10-Hexadecatrienoyl Coenzyme A [peroxisome] + CoA [peroxisome] + H2O [peroxisome] + NAD+ [peroxisome] + 0.0245315 prot_P51660 [cytoplasm] + 0.0135787 prot_Q8VCH0 [cytoplasm] + 0.00989228 prot_Q9R0Z4 [cytoplasm] → Acetyl Coenzyme A [peroxisome] + H+ [peroxisome] + NADH [peroxisome] + 5,8-Tetradecadienoyl Coenzyme A [peroxisome]
   Genes: Ehhadh and Hsd17b4 and Acaa1b

2159. Fatty Acid Beta Oxidation (C14:2->C12:2), Peroxisomal
   CoA [peroxisome] + H2O [peroxisome] + NAD+ [peroxisome] + Oxygen [peroxisome] + 0.0216145 prot_A2A848 [cytoplasm] + 0.0245315 prot_P51660 [cytoplasm] + 0.0135787 prot_Q8VCH0 [cytoplasm] + 0.00989228 prot_Q9R0Z4 [cytoplasm] + 5,8-Tetradecadienoyl Coenzyme A [peroxisome] → 3,6-Dodecadienoyl Coenzyme A [peroxisome] + Acetyl Coenzyme A [peroxisome] + Hydrogen Peroxide [peroxisome] + H+ [peroxisome] + NADH [peroxisome]
   Genes: Acox1 and Ehhadh and Hsd17b4 and Acaa1b

2160. Isomerization (C12:2), Peroxisomal
   3,6-Dodecadienoyl Coenzyme A [peroxisome] + 0.0164871 prot_Q9R0Z4 [cytoplasm] → 2,6-Dodecadienoyl Coenzyme A [peroxisome]
   Genes: Ehhadh

2161. Fatty Acid Beta Oxidation (C12:2->C10:1), Peroxisomal
   2,6-Dodecadienoyl Coenzyme A [peroxisome] + CoA [peroxisome] + H2O [peroxisome] + NAD+ [peroxisome] + 0.0245315 prot_P51660 [cytoplasm] + 0.0135787 prot_Q8VCH0 [cytoplasm] + 0.00989228 prot_Q9R0Z4 [cytoplasm] → Acetyl Coenzyme A [peroxisome] + 4-Decenoyl Coenzyme A [peroxisome] + H+ [peroxisome] + NADH [peroxisome]
   Genes: Ehhadh and Hsd17b4 and Acaa1b

2162. Isomerization (C12:2), Peroxisomal
   3,6-Dodecadienoyl Coenzyme A [peroxisome] + 0.0214918 prot_Q3TCD4 [cytoplasm] → 2,6-Dodecadienoyl Coenzyme A [peroxisome]
   Genes: Eci2

2163. Isomerization (C16:3), Peroxisomal
   3,7,10-Hexadecatrienoyl Coenzyme A [peroxisome] + 0.0214918 prot_Q3TCD4 [cytoplasm] → 2,7,10-Hexadecatrienoyl Coenzyme A [peroxisome]
   Genes: Eci2

2164. Isomerization (C18:4), Peroxisomal
   3,6,9,12-Octadecatetraenoyl Coenzyme A [peroxisome] + 0.0214918 prot_Q3TCD4 [cytoplasm] → 2,6,9,12-Octadecatetraenoyl Coenzyme A [peroxisome]
   Genes: Eci2

2165. Isomerization (C22:5), Peroxisomal
   3,7,10,13,16-Docosapentenoyl Coenzyme A [peroxisome] + 0.0214918 prot_Q3TCD4 [cytoplasm] → 2,7,10,13,16-Docosapentenoyl Coenzyme A [peroxisome]
   Genes: Eci2

2166. Beta oxidation of long chain fatty acid
   CoA [peroxisome] + H2O [peroxisome] + NAD+ [peroxisome] + Oxygen [peroxisome] + 0.0216145 prot_A2A848 [cytoplasm] + 0.0245315 prot_P51660 [cytoplasm] + 0.0135787 prot_Q8VCH0 [cytoplasm] + Tetracosa-6,9,12,15,18-All-Cis-Pentaenoyl Coenzyme A [peroxisome] → Acetyl Coenzyme A [peroxisome] + (4Z,7Z,10Z,13Z,16Z)-Docosapentaenoyl Coenzyme A [peroxisome] + Hydrogen Peroxide [peroxisome] + H+ [peroxisome] + NADH [peroxisome]
   Genes: Acox1 and Hsd17b4 and Acaa1b

2167. Beta oxidation of long chain fatty acid
   CoA [peroxisome] + H2O [peroxisome] + NAD+ [peroxisome] + Oxygen [peroxisome] + 0.0216145 prot_A2A848 [cytoplasm] + 0.0135787 prot_Q8VCH0 [cytoplasm] + 0.00989228 prot_Q9R0Z4 [cytoplasm] + Tetracosa-6,9,12,15,18-All-Cis-Pentaenoyl Coenzyme A [peroxisome] → Acetyl Coenzyme A [peroxisome] + (4Z,7Z,10Z,13Z,16Z)-Docosapentaenoyl Coenzyme A [peroxisome] + Hydrogen Peroxide [peroxisome] + H+ [peroxisome] + NADH [peroxisome]
   Genes: Acaa1b and Acox1 and Ehhadh

2168. Beta oxidation of long chain fatty acid
   CoA [peroxisome] + H2O [peroxisome] + NAD+ [peroxisome] + Oxygen [peroxisome] + 0.0216145 prot_A2A848 [cytoplasm] + 0.0135787 prot_Q8VCH0 [cytoplasm] + 0.00989228 prot_Q9R0Z4 [cytoplasm] + Tetracosa-6,9,12,15,18-All-Cis-Pentaenoyl Coenzyme A [peroxisome] → Acetyl Coenzyme A [peroxisome] + (4Z,7Z,10Z,13Z,16Z)-Docosapentaenoyl Coenzyme A [peroxisome] + Hydrogen Peroxide [peroxisome] + H+ [peroxisome] + NADH [peroxisome]
   Genes: Acox1 and Acaa1b and Ehhadh

2169. Beta oxidation of long chain fatty acid
   CoA [peroxisome] + H2O [peroxisome] + NAD+ [peroxisome] + Oxygen [peroxisome] + 0.0216145 prot_A2A848 [cytoplasm] + 0.0245315 prot_P51660 [cytoplasm] + 0.0135787 prot_Q8VCH0 [cytoplasm] + Tetracosa-6,9,12,15,18,21-All-Cis-Hexaenoyl Coenzyme A [peroxisome] → Acetyl Coenzyme A [peroxisome] + Cervonyl Coenzyme A [peroxisome] + Hydrogen Peroxide [peroxisome] + H+ [peroxisome] + NADH [peroxisome]
   Genes: Hsd17b4 and Acaa1b and Acox1

2170. Beta oxidation of long chain fatty acid
   Cervonyl Coenzyme A [peroxisome] + CoA [peroxisome] + H2O [peroxisome] + NAD+ [peroxisome] + 0.0216145 prot_A2A848 [cytoplasm] + 0.0245315 prot_P51660 [cytoplasm] + 0.0135787 prot_Q8VCH0 [cytoplasm] → Acetyl Coenzyme A [peroxisome] + H+ [peroxisome] + NADH [peroxisome] + Eicosa-5,8,11,14,17-All-Cis-Pentaenoyl Coenzyme A [peroxisome]
   Genes: Hsd17b4 and Acaa1b and Acox1

2171. Beta oxidation of long chain fatty acid
   Cervonyl Coenzyme A [peroxisome] + CoA [peroxisome] + H2O [peroxisome] + NAD+ [peroxisome] + 0.0216145 prot_A2A848 [cytoplasm] + 0.0245315 prot_P51660 [cytoplasm] + 0.0135787 prot_Q8VCH0 [cytoplasm] → Acetyl Coenzyme A [peroxisome] + H+ [peroxisome] + NADH [peroxisome] + Eicosa-5,8,11,14,17-All-Cis-Pentaenoyl Coenzyme A [peroxisome]
   Genes: Acox1 and Hsd17b4 and Acaa1b

2172. Beta oxidation of long chain fatty acid
   Cervonyl Coenzyme A [peroxisome] + CoA [peroxisome] + H2O [peroxisome] + NAD+ [peroxisome] + 0.0216145 prot_A2A848 [cytoplasm] + 0.0135787 prot_Q8VCH0 [cytoplasm] + 0.00989228 prot_Q9R0Z4 [cytoplasm] → Acetyl Coenzyme A [peroxisome] + H+ [peroxisome] + NADH [peroxisome] + Eicosa-5,8,11,14,17-All-Cis-Pentaenoyl Coenzyme A [peroxisome]
   Genes: Acaa1b and Acox1 and Ehhadh

2173. Beta oxidation of long chain fatty acid
   Cervonyl Coenzyme A [peroxisome] + CoA [peroxisome] + H2O [peroxisome] + NAD+ [peroxisome] + 0.0216145 prot_A2A848 [cytoplasm] + 0.0135787 prot_Q8VCH0 [cytoplasm] + 0.00989228 prot_Q9R0Z4 [cytoplasm] → Acetyl Coenzyme A [peroxisome] + H+ [peroxisome] + NADH [peroxisome] + Eicosa-5,8,11,14,17-All-Cis-Pentaenoyl Coenzyme A [peroxisome]
   Genes: Acox1 and Acaa1b and Ehhadh

2174. Beta oxidation of long chain fatty acid
   CoA [peroxisome] + H2O [peroxisome] + NAD+ [peroxisome] + Oxygen [peroxisome] + 0.0216145 prot_A2A848 [cytoplasm] + 0.0245315 prot_P51660 [cytoplasm] + 0.0135787 prot_Q8VCH0 [cytoplasm] + Tetracosa-6,9,12,15,18,21-All-Cis-Hexaenoyl Coenzyme A [peroxisome] → Acetyl Coenzyme A [peroxisome] + Cervonyl Coenzyme A [peroxisome] + Hydrogen Peroxide [peroxisome] + H+ [peroxisome] + NADH [peroxisome]
   Genes: Acox1 and Hsd17b4 and Acaa1b

2175. Beta oxidation of long chain fatty acid
   CoA [peroxisome] + H2O [peroxisome] + NAD+ [peroxisome] + Oxygen [peroxisome] + 0.0216145 prot_A2A848 [cytoplasm] + 0.0135787 prot_Q8VCH0 [cytoplasm] + 0.00989228 prot_Q9R0Z4 [cytoplasm] + Tetracosa-6,9,12,15,18,21-All-Cis-Hexaenoyl Coenzyme A [peroxisome] → Acetyl Coenzyme A [peroxisome] + Cervonyl Coenzyme A [peroxisome] + Hydrogen Peroxide [peroxisome] + H+ [peroxisome] + NADH [peroxisome]
   Genes: Acaa1b and Acox1 and Ehhadh

2176. Beta oxidation of long chain fatty acid
   CoA [peroxisome] + H2O [peroxisome] + NAD+ [peroxisome] + Oxygen [peroxisome] + 0.0216145 prot_A2A848 [cytoplasm] + 0.0135787 prot_Q8VCH0 [cytoplasm] + 0.00989228 prot_Q9R0Z4 [cytoplasm] + Tetracosa-6,9,12,15,18,21-All-Cis-Hexaenoyl Coenzyme A [peroxisome] → Acetyl Coenzyme A [peroxisome] + Cervonyl Coenzyme A [peroxisome] + Hydrogen Peroxide [peroxisome] + H+ [peroxisome] + NADH [peroxisome]
   Genes: Acox1 and Acaa1b and Ehhadh

2177. Beta Oxidation of Long Chain Fatty Acid
   CoA [peroxisome] + H2O [peroxisome] + Hexacosanoyl Coenzyme A [peroxisome] + NAD+ [peroxisome] + Oxygen [peroxisome] + 0.0216145 prot_A2A848 [cytoplasm] + 0.0245315 prot_P51660 [cytoplasm] + 0.0135787 prot_Q8VCH0 [cytoplasm] → Acetyl Coenzyme A [peroxisome] + Hydrogen Peroxide [peroxisome] + H+ [peroxisome] + NADH [peroxisome] + Tetracosanoyl Coenzyme A [peroxisome]
   Genes: Hsd17b4 and Acaa1b and Acox1

2178. Beta Oxidation of Long Chain Fatty Acid
   2 CoA [peroxisome] + 2 H2O [peroxisome] + 2 NAD+ [peroxisome] + 2 Oxygen [peroxisome] + 0.0216145 prot_A2A848 [cytoplasm] + 0.0245315 prot_P51660 [cytoplasm] + 0.0135787 prot_Q8VCH0 [cytoplasm] + Tetracosanoyl Coenzyme A [peroxisome] → 2 Acetyl Coenzyme A [peroxisome] + Arachidoyl Coenzyme A [peroxisome] + 2 Hydrogen Peroxide [peroxisome] + 2 H+ [peroxisome] + 2 NADH [peroxisome]
   Genes: Acox1 and Hsd17b4 and Acaa1b

Subsystem: Fatty acid oxidation